Organism: Saccharomyces cerevisiae S288C
Source: YMDB

Reactions of these enzymes among the pathway's metabolites:
1. PA(10:0/12:0) + Hydrogen Ion + Cytidine triphosphate => Pyrophosphate + CDP-DG(10:0/12:0); enzyme: Phosphatidate cytidylyltransferase (CDS1), Phosphatidate cytidylyltransferase, mitochondrial (TAM41)
2. CDP-DG(10:0/12:0) + Glycerol 3-phosphate => PGP(16:0/16:0) + Hydrogen Ion + Cytidine monophosphate; enzyme: CDP-diacylglycerol--glycerol-3-phosphate 3-phosphatidyltransferase (PGS1)
3. PGP(16:0/16:0) + water => phosphate + PG(16:0/16:0); enzyme: Phosphatidylglycerophosphatase GEP4, mitochondrial (GEP4)
4. PG(16:0/16:0) + CDP-DG(18:1(11Z)/24:1(9Z)) => Cytidine monophosphate + Hydrogen Ion + CL(10:0/12:0/18:1(11Z)/24:1(9Z)); enzyme: Cardiolipin synthase (CRD1)
5. CL(10:0/12:0/18:1(11Z)/24:1(9Z)) => 1-MLCL(0:0/16:0/16:0/16:0); enzyme: Cld1p (N1P9W4)
6. 2-MLCL(16:0/16:0/16:0/0:0) => CL(10:0/12:0/18:1(11Z)/24:1(9Z)); enzyme: Taz1p (N1NWI7)

Proteins:
Probable 1-acyl-sn-glycerol-3-phosphate acyltransferase (SLC1, YDL052C, P33333); Glycerol-3-phosphate O-acyltransferase 1 (GPT1, YBL011W, P32784); Glycerol-3-phosphate O-acyltransferase 2 (GPT2, YKR067W, P36148); Lysophospholipid acyltransferase (ALE1, YOR175C, Q08548); CDP-diacylglycerol--glycerol-3-phosphate 3-phosphatidyltransferase (PGS1, YCL004W, P25578); Phosphatidate cytidylyltransferase (CDS1, YBR029C, P38221); Cardiolipin synthase (CRD1, YDL142C, Q07560); Lipase 5 (TGL5, YOR081C, Q12043); Lipase 4 (TGL4, YKR089C, P36165); Phosphatidylglycerophosphatase GEP4, mitochondrial (GEP4, YHR100C, P38812); Taz1p (N1NWI7); Cld1p (N1P9W4); Mitochondrial distribution and morphology protein 35 (MDM35, YKL053C-A, O60200); Mitochondrial distribution and morphology protein 10 (MDM10, YAL010C, P18409); Maintenance of mitochondrial morphology protein 1 (MMM1, YLL006W, P41800); Mitochondrial distribution and morphology protein 34 (MDM34, YGL219C, P53083); Phosphatidate cytidylyltransferase, mitochondrial (TAM41, YGR046W, P53230); Protein UPS1, mitochondrial (UPS1, YLR193C, Q05776); Lysophosphatidic acid:oleoyl-CoA acyltransferase 1 (LOA1, YPR139C, Q06508); Mitochondrial distribution and morphology protein 12 (MDM12, YOL009C, Q92328)

Metabolites:
Coenzyme A; Glycerol 3-phosphate; Pyrophosphate; LPA(16:0/0:0); Cytidine triphosphate; Palmityl-CoA; Dihydroxyacetone phosphate; Cytidine monophosphate; NADPH; NADP; hexadec-2-enoyl-CoA; palmitoyl-CoA; hydron; water; phosphate; PA(16:0/16:1(9Z)); CL(10:0/12:0/18:1(11Z)/24:1(9Z)); 1-MLCL(0:0/16:0/16:0/16:0); 2-MLCL(16:0/16:0/16:0/0:0); CDP-DG(10:0/12:0); CDP-DG(18:1(11Z)/24:1(9Z)); PA(10:0/12:0); PGP(16:0/16:0); PG(16:0/16:0); Glycerone phosphate

Pathway: Cardiolipin Biosynthesis CL(10:0/12:0/18:1(11Z)/24:1(9Z)) (PW003872)